Pathway: Phenylalanine, tyrosine and tryptophan biosynthesis - Rhizobium sp. K102
KEGG pathway rhik00400
Organism: Rhizobium sp. K102 (Prokaryotes > Bacteria > Alphaproteobacteria > Rhizobium)
Projected from a reference pathway through KEGG orthologs, so not all of it need apply to this organism.
Only part of this genome's gene assignments is listed here.
Class: Metabolism > Amino acid metabolism

## Reactions
2-Dehydro-3-deoxy-D-arabino-heptonate 7-phosphate => 3-Dehydroquinate. 2-Dehydro-3-deoxy-D-arabino-heptonate 7-phosphate <=> 3-Dehydroquinate + Orthophosphate (R03083, EC 4.2.3.4). Catalysed by 3-dehydroquinate synthase: aroB (MHI61_25480).
3-Dehydroquinate <=> 3-Dehydroshikimate. 3-Dehydroquinate <=> 3-Dehydroshikimate + H2O (R03084, EC 4.2.1.10). Catalysed by 3-dehydroquinate dehydratase II: aroQ (MHI61_13795), aroQ (MHI61_14070).
5-O-(1-Carboxyvinyl)-3-phosphoshikimate => Chorismate. 5-O-(1-Carboxyvinyl)-3-phosphoshikimate <=> Chorismate + Orthophosphate (R01714, EC 4.2.3.5). Catalysed by chorismate synthase: aroC (MHI61_18925).
N-(5-Phospho-D-ribosyl)anthranilate <=> 1-(2-Carboxyphenylamino)-1-deoxy-D-ribulose 5-phosphate (R03509, EC 5.3.1.24). Catalysed by phosphoribosylanthranilate isomerase: MHI61_23715.
Indoleglycerol phosphate <=> L-Tryptophan. L-Serine + Indoleglycerol phosphate <=> L-Tryptophan + D-Glyceraldehyde 3-phosphate + H2O (R02722, EC 4.2.1.20). Catalysed by tryptophan synthase alpha chain: trpA (MHI61_23705).
Phenylpyruvate <=> L-Phenylalanine. L-Phenylalanine + 2-Oxoglutarate <=> Phenylpyruvate + L-Glutamate (R00694, EC 2.6.1.1). Catalysed by aspartate aminotransferase: MHI61_27915.
3-(4-Hydroxyphenyl)pyruvate <=> L-Tyrosine. L-Tyrosine + 2-Oxoglutarate <=> 3-(4-Hydroxyphenyl)pyruvate + L-Glutamate (R00734, EC 2.6.1.1). Catalysed by aspartate aminotransferase: MHI61_27915.
Indoleglycerol phosphate <=> Indole. Indoleglycerol phosphate <=> Indole + D-Glyceraldehyde 3-phosphate (R02340, EC 4.2.1.20). Catalysed by tryptophan synthase alpha chain: trpA.
Indole => L-Tryptophan. L-Serine + Indole <=> L-Tryptophan + H2O (R00674, EC 4.2.1.20). Catalysed by tryptophan synthase alpha chain: trpA.

## Modules complete in this genome
Shikimate pathway, phosphoenolpyruvate + erythrose-4P => chorismate (M00022)
Tryptophan biosynthesis, chorismate => tryptophan (M00023)
